Koduru2022 - Leuconostoc mesenteroides subsp. mesenteroides ATCC 8293 (saranicolesousa/Project): Terpenoid compounds metabolism
Organism: Leuconostoc mesenteroides subsp. mesenteroides ATCC 8293
31 reactions and 23 genes.

- 2 Acetyl-CoA ⇌ Acetoacetyl-CoA + CoA in the cytoplasm. acetyl-CoA C-acetyltransferase (EC 2.3.1.9), no gene assigned.
- Acetoacetyl-CoA + Acetyl-CoA + H2O → CoA + H+ + Hydroxymethylglutaryl-CoA in the cytoplasm. Hydroxymethylglutaryl CoA synthase (EC 4.1.3.5), encoded by LEUM_RS05780.
- 2 H+ + Hydroxymethylglutaryl-CoA + 2 NADPH → CoA + (R)-Mevalonate + 2 NADP+ in the cytoplasm. Hydroxymethylglutaryl CoA reductase (EC 1.1.1.34), encoded by LEUM_RS01620.
- CoA + (R)-Mevalonate + 2 NAD+ → 2 H+ + Hydroxymethylglutaryl-CoA + 2 NADH in the cytoplasm. (R)-Mevalonate:NAD+ oxidoreductase (CoA-acetylating) (EC 1.1.1.88), encoded by LEUM_RS01620.
- ATP + (R)-Mevalonate → (R)-5-Phosphomevalonate + ADP + H+ in the cytoplasm. mevalonate kinase (EC 2.7.1.36), encoded by mvk.
- (R)-5-Phosphomevalonate + ATP → (R)-5-Diphosphomevalonate + ADP in the cytoplasm. phosphomevalonate kinase (EC 2.7.4.2), encoded by LEUM_RS06770.
- (R)-5-Diphosphomevalonate + ATP → ADP + CO2 + Isopentenyl diphosphate + Phosphate in the cytoplasm. diphosphomevalonate decarboxylase (EC 4.1.1.33), encoded by mvaD.
- Dimethylallyl diphosphate + Isopentenyl diphosphate ⇌ Geranyl diphosphate + Diphosphate in the cytoplasm. Dimethylallyl-diphosphate:isopentenyl-diphosphate dimethylallyltranstransferase (EC 2.5.1.1), encoded by LEUM_RS07840.
- Geranyl diphosphate + Isopentenyl diphosphate ⇌ (2E,6E)-farnesyl diphosphate + Diphosphate in the cytoplasm. Geranyl-diphosphate:isopentenyl-diphosphate geranyltrans-transferase (EC 2.5.1.10), encoded by LEUM_RS07840.
- 2 (2E,6E)-farnesyl diphosphate + H+ + NADPH ⇌ NADP+ + 2 Diphosphate + Squalene in the cytoplasm. Squalene synthase (EC 2.5.1.21), encoded by LEUM_RS05105.
- (2E,6E)-farnesyl diphosphate + Isopentenyl diphosphate → Geranylgeranyl diphosphate + Diphosphate in the cytoplasm. geranylgeranyl diphosphate synthase (EC 2.5.1.29), encoded by LEUM_RS01075.
- (2E,6E)-farnesyl diphosphate + 5 Isopentenyl diphosphate → all-trans-Octaprenyl diphosphate + 5 Diphosphate in the cytoplasm. geranylgeranyl diphosphate synthase (EC 2.5.1.90), encoded by LEUM_RS01075 and LEUM_RS07840.
- 1,4-Dihydroxy-2-naphthoate + H+ + all-trans-Octaprenyl diphosphate → 2-Demethylmenaquinone + CO2 + Diphosphate in the cytoplasm. 1,4-dihydroxy-2-naphthoate octaprenyltransferase (EC 2.5.1.74), encoded by LEUM_RS08565.
- 2-Demethylmenaquinone + S-Adenosyl-L-methionine → S-Adenosyl-L-homocysteine + H+ + Menaquinone in the cytoplasm. ubiquinone/menaquinone biosynthesis methyltransferase (EC 2.1.1.163), encoded by ubiE.
- (2E,6E)-farnesyl diphosphate + 8 Isopentenyl diphosphate → 8 Diphosphate + Undecaprenyl diphosphate in the cytoplasm. Undecaprenyl diphosphate synthase (EC 2.5.1.31), encoded by LEUM_RS03340.
- Isopentenyl diphosphate ⇌ Dimethylallyl diphosphate in the cytoplasm. isopentenyl-diphosphate D-isomerase (EC 5.3.3.2), encoded by fni.
- Farnesyl diphosphate + 4 Isopentenyl diphosphate → all trans Heptaprenyl diphosphate + 4 Diphosphate in the cytoplasm. prenyl transferase (EC 2.5.1.29), encoded by LEUM_RS01075.
- 1,4-Dihydroxy-2-naphthoate + all trans Heptaprenyl diphosphate + NAD+ → 2-Demethylmenaquinone(7) + CO2 + NADH + Diphosphate in the cytoplasm. 1,4-dihydroxy-2-naphthoate octaprenyltransferase (EC 2.5.1.74), encoded by LEUM_RS08565 or COBRAProtein513.
- 2-Demethylmenaquinone(7) + S-Adenosyl-L-methionine → S-Adenosyl-L-homocysteine + H+ + Menaquinone 7 in the cytoplasm. S adenosylmethione2 demethylmenaquinone methyltransferase (EC 2.1.1.163), encoded by ubiE.
- Farnesyl diphosphate + Isopentenyl diphosphate → Diphosphate + Trans,trans,cis-Geranylgeranyl diphosphate in the cytoplasm. Farnesyl diphosphate Isopentenyl diphosphate farnesyl cistransferase (EC 2.5.1.1), encoded by LEUM_RS03340.
- 4 H+ + Uroporphyrinogen III → 4 CO2 + Coproporphyrinogen III in the cytoplasm. uroporphyrinogen decarboxylase (uroporphyrinogen III) (EC 4.1.1.37), encoded by LEUM_RS00640.
- 4 H+ + Uroporphyrinogen I → 4 CO2 + Coproporphyrinogen I in the cytoplasm. uroporphyrinogen decarboxylase (uroporphyrinogen I) (EC 4.1.1.37), encoded by LEUM_RS00640.
- chorismate ⇌ Isochorismate in the cytoplasm. chorismate hydroxymutase (EC 5.4.99.6), encoded by LEUM_RS03655.
- 2-Oxoglutarate + H+ + Isochorismate → CO2 + 2-Succinyl-5-enolpyruvyl-6-hydroxy-3-cyclohexene-1-carboxylate in the cytoplasm. 2-succinyl-6-hydroxy-2,4-cyclohexadiene 1-carboxylate synthase (EC 2.2.1.9), encoded by menD.
- 2-Succinyl-5-enolpyruvyl-6-hydroxy-3-cyclohexene-1-carboxylate → (1R,6R)-6-Hydroxy-2-succinylcyclohexa-2,4-diene-1-carboxylate + Pyruvate in the cytoplasm. 2-succinyl-6-hydroxy-2,4-cyclohexadiene-1-carboxylate synthase (EC 4.2.99.20), encoded by menH.
- (1R,6R)-6-Hydroxy-2-succinylcyclohexa-2,4-diene-1-carboxylate → H2O + 2-Succinylbenzoate in the cytoplasm. O-succinylbenzoate synthase (EC 4.2.1.113), encoded by menC.
- ATP + CoA + 2-Succinylbenzoate → AMP + Diphosphate + O-Succinylbenzoyl-CoA in the cytoplasm. o-succinylbenzoate-CoA ligase (EC 6.2.1.26), encoded by LEUM_RS09835.
- O-Succinylbenzoyl-CoA → CoA + 1,4-Dihydroxy-2-naphthoate in the cytoplasm. naphthoate synthase (EC 4.1.3.36), encoded by menB.
- Adenosyl cobyrinate diamide + 4 ATP + 4 L-Glutamine + 4 H2O ⇌ Adenosyl-cobyric acid + 4 ADP + 4 L-Glutamate + 4 H+ + 4 Phosphate in the cytoplasm. Adenosylcobyric acid synthase (glutamine-hydrolysing) (EC 6.3.5.10), encoded by LEUM_RS08725.
- 1.5 Oxygen + Protoporphyrinogen IX → 3 H2O + Protoporphyrin in the cytoplasm. protoporphyrinogen oxidase (aerobic) (EC 1.3.3.4), encoded by prmC.
- Ferrous ion + Protoporphyrin → 2 H+ + Protoheme in the cytoplasm. Ferrochelatase (EC 4.99.1.1), encoded by hemH.

Genes: LEUM_RS01620, ubiE, menD, LEUM_RS05780, LEUM_RS07840, LEUM_RS05105, LEUM_RS01075, LEUM_RS03340, LEUM_RS08565, mvk, LEUM_RS06770, mvaD, LEUM_RS00640, menB, menC, menH, hemH, fni, LEUM_RS03655, LEUM_RS09835, LEUM_RS08725, COBRAProtein513, prmC